Tyrosine metabolism in an organism or community that the file does not name
Subsystem of Empty model structure (qLSLab/integrate), a genome-scale metabolic model of an organism or community that the file does not name. It holds 4 reactions and 4 genes.
The model file names no subsystems; reactions are grouped by the subsystem or pathway that their identifiers have in BiGG, VMH, KEGG or MetaCyc, so a group may be only a fragment of its pathway.

1. HPPOR, EC 1.13.11.27
   hppc + O2c → CO2c + hgentisc  (cytosol)
   Genes: G_ENSG00000158104

2. Homogentisateoxygen 1 2 oxidoreductase  decyclizing, EC 1.13.11.5
   hgentisc + O2c → 4mlacacc + Hc  (cytosol)
   Genes: G_ENSG00000113924

3. Maleylacetoacetate isomerase, EC 5.2.1.2
   4mlacacc → 4fumacacc  (cytosol)
   Genes: G_ENSG00000100577

4. Fumarylacetoacetase, EC 3.7.1.2
   4fumacacc + H2Oc → acetoacetatec + fumaratec + Hc  (cytosol)
   Genes: G_ENSG00000103876